Glycolysis / Gluconeogenesis in Prevotella denticola
Subsystem of 28129.60 (emmamglass/PATHGENN), a genome-scale metabolic model of Prevotella denticola. It holds 22 reactions and 30 genes.
The model file names no subsystems; reactions are grouped by the subsystem or pathway that their identifiers have in BiGG, VMH, KEGG or MetaCyc, so a group may be only a fragment of its pathway.
The model names genes by KEGG entries, such as pdn:HMPREF9137_1652. These are probably homologs, not this organism's own genes.

- D-Glucose ⇌ beta-D-Glucose in the cytosol. Aldose 1-epimerase (EC 5.1.3.3), encoded by pdn:HMPREF9137_1652 or pdn:HMPREF9137_1999 or pdn:HMPREF9137_1884.
- ATP + beta-D-Glucose ⇌ beta-D-Glucose 6-phosphate + ADP + H+ in the cytosol. Glucokinase (EC 2.7.1.1, 2.7.1.2), encoded by pdn:HMPREF9137_1347 or myl:C3E77_01360.
- D-glucose-6-phosphate ⇌ beta-D-Glucose 6-phosphate in the cytosol. Glucose-6-Phosphate Isomerase (EC 5.1.3.15, 5.3.1.9), encoded by pdn:HMPREF9137_1698.
- beta-D-Glucose 6-phosphate ⇌ D-fructose-6-phosphate in the cytosol. Glucose-6-Phosphate Isomerase (EC 5.3.1.9), encoded by pdn:HMPREF9137_1698.
- Glucose-1-phosphate + H2O → Phosphate + ALPHA-D-GLUCOSE in the cytosol. Alpha-D-Glucose-1-Phosphate Phosphohydrolase (EC 3.1.3.10), encoded by pdn:HMPREF9137_2455.
- ALPHA-D-GLUCOSE + ATP ⇌ 6-O-phosphonato-alpha-D-glucopyranose + ADP + H+ in the cytosol. ATP:alpha-D-glucose 6-phosphotransferase (EC 2.7.1.1, 2.7.1.2), encoded by pdn:HMPREF9137_1347 or myl:C3E77_01360.
- 6-O-phosphonato-alpha-D-glucopyranose ⇌ 6-O-phosphonato-beta-D-fructofuranose in the cytosol. RXN-6182 (EC 5.3.1.9), encoded by pdn:HMPREF9137_1698.
- 6-O-phosphonato-beta-D-fructofuranose + ATP ⇌ 1,6-di-O-phosphonato-beta-D-fructofuranose + ADP + H+ in the cytosol. 6-phosphofructokinase (EC 2.7.1.11), encoded by pdn:HMPREF9137_1011.
- 1,6-di-O-phosphonato-beta-D-fructofuranose ⇌ Glycerone-phosphate + Glyceraldehyde3-phosphate in the cytosol. 1,6-Diphosphofructose aldolase (EC 4.1.2.13), encoded by pdn:HMPREF9137_0052.
- Glyceraldehyde3-phosphate ⇌ Glycerone-phosphate in the cytosol. Triosephosphate Isomerase (EC 5.3.1.1), encoded by peo:AS203_08950.
- NAD + Phosphate + Glyceraldehyde3-phosphate ⇌ 1,3-Bisphospho-D-glycerate + NADH + H+ in the cytosol. 3-phosphoglyceraldehyde dehydrogenase (EC 1.2.1.12, 1.2.1.59), encoded by pdn:HMPREF9137_1475.
- ATP + 3-Phosphoglycerate ⇌ ADP + 1,3-Bisphospho-D-glycerate in the cytosol. 3-PGK (EC 2.7.2.3), encoded by pdn:HMPREF9137_2344.
- H2O + 1,6-di-O-phosphonato-beta-D-fructofuranose ⇌ Phosphate + 6-O-phosphonato-beta-D-fructofuranose in the cytosol. D-fructose 1,6-diphosphatase (EC 3.1.3.11), encoded by pdn:HMPREF9137_1030.
- Glucose-1-phosphate ⇌ D-glucose-6-phosphate in the cytosol. Phosphoglucomutase (EC 5.4.2.2, 5.4.2.5), encoded by salx:SALLE_v1c03860 or pdn:HMPREF9137_2410.
- ATP + CoA + Acetate → PPi + AMP + Acetyl-CoA + H+ in the cytosol. Acetyl-Coa Synthetase (EC 6.2.1.1), encoded by rch:RUM_09930 or pdn:HMPREF9137_0471.
- CoA + Pyruvate + 2 Oxidizedferredoxin ⇌ CO2 + Acetyl-CoA + H+ + 2 Reducedferredoxin in the cytosol. pyruvate synthase (EC 1.2.7.-, 1.2.7.1), encoded by pdn:HMPREF9137_1524 or pdn:HMPREF9137_0542 or pdn:HMPREF9137_1430 or ccoh:SAMEA4530647_2228 or pdn:HMPREF9137_1431 or pdn:HMPREF9137_0543.
- ATP + Oxaloacetate ⇌ ADP + CO2 + Phosphoenolpyruvate in the cytosol. ATP:oxaloacetate carboxy-lyase (transphosphorylating) (EC 4.1.1.49), encoded by pdn:HMPREF9137_0477.
- ADP + Phosphoenolpyruvate + H+ ⇌ ATP + Pyruvate in the cytosol. ATP:pyruvate 2-O-phosphotransferase (EC 2.7.1.40), encoded by pdn:HMPREF9137_0096.
- 2-Phospho-D-glycerate ⇌ H2O + Phosphoenolpyruvate in the cytosol. 14-3-2-protein (EC 4.2.1.11), encoded by pdn:HMPREF9137_1277.
- Ethanol + NAD ⇌ Acetaldehyde + NADH + H+ in the cytosol. ALCOHOL-DEHYDROG-RXN (EC 1.1.1.1, 1.1.1.71), encoded by lli:uc509_1501.
- Dihydrolipoamide-E + NAD ⇌ Enzyme N6-(lipoyl)lysine + NADH + H+ in the cytosol. Enzyme N6-(Dihydrolipoyl)Lysine:Nad+ Oxidoreductase; Dihydrolipoyl Dehydrogenase (EC 1.8.1.4), encoded by pdn:HMPREF9137_2189.
- 3-Phosphoglycerate ⇌ 2-Phospho-D-glycerate in the cytosol. 2-Phospho-D-glycerate 2,3-phosphomutase (EC 5.4.2.1, 5.4.2.11, 5.4.2.12), encoded by pje:CRM71_12930 or pdn:HMPREF9137_0769.

Genes: pdn:HMPREF9137_1652, pdn:HMPREF9137_1999, pdn:HMPREF9137_1884, pdn:HMPREF9137_1347, myl:C3E77_01360, pdn:HMPREF9137_2455, salx:SALLE_v1c03860, pdn:HMPREF9137_2410, pdn:HMPREF9137_1524, pdn:HMPREF9137_0542, pdn:HMPREF9137_1430, ccoh:SAMEA4530647_2228, pdn:HMPREF9137_1431, pdn:HMPREF9137_0543, rch:RUM_09930, pdn:HMPREF9137_0471, peo:AS203_08950, pdn:HMPREF9137_1011, pdn:HMPREF9137_0477, pdn:HMPREF9137_1475, pdn:HMPREF9137_1698, pdn:HMPREF9137_0096, lli:uc509_1501, pdn:HMPREF9137_2189, pdn:HMPREF9137_1277, pje:CRM71_12930, pdn:HMPREF9137_0769, pdn:HMPREF9137_0052, pdn:HMPREF9137_2344, pdn:HMPREF9137_1030